Sulfur metabolism in Saccharomyces cerevisiae S288C
Subsystem of Model Exported from COBRA Toolbox (hongzhonglu/yeast_GEM_multi_omics_analysis), a genome-scale metabolic model of Saccharomyces cerevisiae S288C. It holds 12 reactions and 11 genes.

1. thiosulfate:cyanide sulfurtranserase
   hydrogen cyanide + thiosulfate <-> 2 H+ + sulphite + thiocyanate  (cytoplasm)
   Genes: TUM1 [YOR251C] or RDL1 [YOR285W] or RDL2 [YOR286W]
   Note: added after new annotation (PR #142) | MetaNetX ID curated (PR #220) | model.S(606,3687) curated (PR #222)

2. hypotaurine:NAD+ oxidoreductase
   H2O + NAD + hypotaurine -> H+ + NADH + taurine  (cytoplasm)

3. FMNH2-dependent alkanesulfonate monooxygenase
   FMNH2 + oxygen + 2-hydroxyethane-1-sulfonate -> FMN + glycolaldehyde + 2 H+ + H2O + sulphite  (cytoplasm)

4. sulfite reductase (NADPH2)
   4 H+ + 3 NADPH + sulphite -> 3 H2O + hydrogen sulfide + 3 NADP(+)  (cytoplasm)
   Genes: MET10 [YFR030W] and MET5 [YJR137C]
   Note: model.S(601,786) curated (PR #222)

5. Hydrogen sulfide oxidation
   hydrogen sulfide + 2 oxygen -> H+ + sulphate  (cytoplasm)
   Note: added after the Biolog update (PR #149); general sulfur metabolism_S Source

6. sulfate adenylyltransferase (ADP)
   ADP + H+ + sulphate -> 5'-adenylyl sulfate + phosphate  (cytoplasm)
   Genes: APA1 [YCL050C]

7. adenylyl-sulfate kinase
   5'-adenylyl sulfate + ATP -> 3'-phospho-5'-adenylyl sulfate + ADP + H+  (cytoplasm)
   Genes: MET14 [YKL001C]

8. phosphoadenylyl-sulfate reductase (thioredoxin)
   3'-phospho-5'-adenylyl sulfate + TRX1 -> adenosine 3',5'-bismonophosphate + H+ + sulphite + TRX1 disulphide  (cytoplasm)
   Genes: (TRX2 [YGR209C] and MET16 [YPR167C]) or (TRX1 [YLR043C] and MET16 [YPR167C])
   Note: model.S(601,680) curated (PR #222)

9. 3',5'-bisphosphate nucleotidase
   adenosine 3',5'-bismonophosphate + H2O -> AMP + phosphate  (cytoplasm)
   Genes: MET22 [YOL064C]

10. 3-mercaptopyruvate sulfurtransferase
   TRX1 + 3-mercaptopyruvate <-> hydrogen sulfide + pyruvate + TRX1 disulphide  (cytoplasm)
   Genes: TUM1 [YOR251C]
   Note: Sulfur volatiles curation (PR #296)

11. trithionate thiosulfohydrolase
   H2O + trithionate <-> sulphate + thiosulfate  (cytoplasm)
   Note: Sulfur volatiles curation (PR #296)

12. L-cysteine:2-oxoglutarate aminotransferase
   2-oxoglutarate + L-cysteine <-> L-glutamate + 3-mercaptopyruvate  (cytoplasm)
   Note: Sulfur volatiles curation (PR #296)

Genes: MET22, MET14, TRX2, MET16, TRX1, APA1, MET10, MET5, TUM1, RDL1, RDL2